GCA_003086375-draft (mjrimon/Sulfolobus-panGEM): L-isoleucine biosynthesis II
Organism: an organism or community that the file does not name
5 reactions and 2 genes.

reaction | equation | compartment | EC | gene rule | PMID
rxn00898_c0: 2,3-Dihydroxy-3-methylbutanoate hydro-lyase | 2,3-Dihydroxy-isovalerate => H2O + 3-Methyl-2-oxobutanoate | cytosol | 4.2.1.9 | PVU69228.1 | -
rxn08764_c0: ketol-acid reductoisomerase (2-Acetolactate) | H+ + NADPH + 2-Aceto-2-hydroxybutanoate <=> NADP + 2,3-Dihydroxy-3-methylvalerate | cytosol | 1.1.1.383 | PVU69673.1 | -
rxn03437_c0: (R)-2,3-Dihydroxy-3-methylpentanoate hydro-lyase | 2,3-Dihydroxy-3-methylvalerate => H2O + 3MOP | cytosol | 4.2.1.9 | PVU69228.1 | -
rxn09889_c0: dihydroxy-acid dehydratase (2,3-dihydroxy-3-methylpentanoate) | 2,3-Dihydroxy-3-methylvalerate => H2O + (R)-2-Oxo-3-methylpentanoate | cytosol | 4.2.1.9 | PVU69228.1 | -
rxn15467_c0: (R)-2,3-Dihydroxy-3-methylbutanoate hydro-lyase | (2R)-2,3-dihydroxy-3-methylbutanoate => H2O + 3-Methyl-2-oxobutanoate | cytosol | 4.2.1.9 | PVU69228.1 | -

Genes: PVU69228.1, PVU69673.1